One subsystem of SRR9220600.asm1 (Gibbons-Lab/2021_microbiome_course_data), a genome-scale metabolic model of an organism or community that the file does not name: 27 reactions and 35 genes.
The model file names no subsystems; reactions are grouped by the subsystem or pathway that their identifiers have in BiGG, VMH, KEGG or MetaCyc, so a group may be only a fragment of its pathway.

1. 4-(2-Aminoethyl)-1,2-benzenediol:oxygen oxidoreductase(deaminating)(flavin-containing), EC 1.4.3.21, 1.4.3.4, 1.4.9.2, 1.4.99.4
   Dopamine + H2O + O2 → 3,4-Dihydroxyphenylacetaldehyde + Hydrogen peroxide + Ammonium  (periplasm)
   Genes: k141_110_211
   Rhea 27946, 27947; KEGG R04300; MetaNetX MNXR94989

2. Allantoinase, EC 3.5.2.5
   Allantoin + H2O → Allantoate + H+  (cytosol)
   Genes: k141_35_111 or k141_92_40
   Rhea 30819, 30820; MetaNetX MNXR95769

3. Allantoate amidinohydrolase
   Allantoate + H2O + 2 H+ → CO2 + Ammonium + S-ureidoglycine  (cytosol)
   Genes: k141_92_44

4. Ureidoglycine aminohydrolase
   H2O + S-ureidoglycine → Ammonium + (-)-Ureidoglycolate  (cytosol)
   Genes: k141_92_43

5. Ureidoglycolate hydrolase, EC 3.5.1.116, 3.5.3.19
   H2O + 2 H+ + (-)-Ureidoglycolate → CO2 + Glyoxylate + 2 Ammonium  (cytosol)
   Genes: k141_92_34
   Rhea 19809, 19810; KEGG R00469; MetaNetX MNXR105091

6. Carbamate kinase, EC 2.7.2.2
   ATP + CO2 + Ammonium ⇌ ADP + Carbamoyl phosphate + 2 H+  (cytosol)
   Genes: k141_35_112 or k141_90_60 or k141_92_49
   Rhea 10152, 10153; KEGG R00150; MetaNetX MNXR96482

7. Cyanate aminohydrolase, EC 4.2.1.104
   Cyanate + 3 H+ + Bicarbonate → 2 CO2 + Ammonium  (cytosol)
   Genes: k141_90_80
   Rhea 11120, 11121; KEGG R10079; MetaNetX MNXR138188

8. Carboxylic acid dissociation
   CO2 + H2O ⇌ Carbonic acid  (cytosol)
   Genes: k141_90_79
   MetaNetX MNXR138493

9. NADH:flavorubredoxin oxidoreductase, EC 1.7.1.14
   H+ + NADH + 2 Nitric oxide → H2O + Nitrous oxide + NAD+  (cytosol)
   Genes: k141_4_61 and k141_4_62
   Rhea 29607, 29608; KEGG R02492; MetaNetX MNXR101954

10. Nitrate reductase (Ubiquinol-8)
   Nitrate [periplasm] + Ubiquinol-8 [cytosol] → H2O [periplasm] + Nitrite [periplasm] + Ubiquinone-8 [cytosol]
   Genes: (k141_68_421 and k141_68_422 and k141_68_425) or (k141_68_421 and k141_68_422 and k141_68_423 and k141_68_424 and k141_68_425)
   Rhea 29123, 29124; MetaNetX MNXR101987

11. Nitrite Reductase (Ubiquinole-8, periplasm)
   2 H+ [periplasm] + Nitrite [periplasm] + 3 Ubiquinol-8 [cytosol] → 2 H2O [periplasm] + Ammonium [periplasm] + 3 Ubiquinone-8 [cytosol]
   Genes: (k141_20_67 and k141_20_69 and k141_20_70) or (k141_20_67 and k141_20_68 and k141_20_69 and k141_20_70)
   Rhea 29155, 29156; MetaNetX MNXR102064

12. Nitrite Reductase (Menaquinole-8, periplasm)
   2 H+ [periplasm] + 3 Menaquinol 8 [cytosol] + Nitrite [periplasm] → 2 H2O [periplasm] + 3 Menaquinone 8 [cytosol] + Ammonium [periplasm]
   Genes: (k141_20_67 and k141_20_69 and k141_20_70) or (k141_20_67 and k141_20_68 and k141_20_69 and k141_20_70)
   Rhea 29163, 29164; MetaNetX MNXR102065

13. Nitrate reductase (Menaquinol-8) (periplasm), EC 1.7.99.4
   Menaquinol 8 [cytosol] + Nitrate [periplasm] → H2O [periplasm] + Menaquinone 8 [cytosol] + Nitrite [periplasm]
   Genes: (k141_68_421 and k141_68_422 and k141_68_425) or (k141_68_421 and k141_68_422 and k141_68_425 and k141_68_426)
   MetaNetX MNXR101989

14. Nitric oxide dioxygenase, EC 1.14.12.17
   NADH + 2 Nitric oxide + 2 O2 → H+ + NAD+ + 2 Nitrate  (cytosol)
   Genes: k141_63_146
   Rhea 19469, 19470; KEGG R05724; MetaNetX MNXR101996

15. Ferredoxin-nitrate reductase, EC 1.7.7.2
   2 Reduced ferredoxin + 2 H+ + Nitrate → 2 Oxidized ferredoxin + H2O + Nitrite  (cytosol)
   Genes: k141_12_20
   KEGG R00791; MetaNetX MNXR101913

16. Nitrite Reductase (NADPH), EC 1.7.1.4
   5 H+ + 3 NADPH + Nitrite → 2 H2O + 3 NADP+ + Ammonium  (cytosol)
   Genes: k141_24_158
   Rhea 24632, 24633; KEGG R00789; MetaNetX MNXR102063

17. Nitrite reductase (NADH)
   4 H+ + 3 NADH + Nitrite → H2O + 3 NAD+ + Ammonium hydroxide  (cytosol)
   Genes: k141_24_158
   MetaNetX MNXR102068

18. Nitrite reductase (NADPH), EC 1.7.1.4
   4 H+ + 3 NADPH + Nitrite → H2O + 3 NADP+ + Ammonium hydroxide  (cytosol)
   Genes: k141_24_158
   MetaNetX MNXR102069

19. Nitrate reductase (NADH), EC 1.7.1.1, 1.7.1.2
   H+ + NADH + Nitrate → H2O + NAD+ + Nitrite  (cytosol)
   Genes: k141_4_2 or k141_59_202
   Rhea 17913, 17914; KEGG R00794; MetaNetX MNXR101964

20. Nitrate reductase (Cytochrome c) periplasmic
   2 Ferrocytochrome C [cytosol] + 4 H+ [cytosol] + Nitrate [cytosol] → 2 Ferricytochrome c [cytosol] + H2O [cytosol] + 2 H+ [periplasm] + Nitrite [cytosol]
   Genes: (k141_110_10 and k141_110_11) or (k141_110_10 and k141_110_11 and k141_110_13)
   MetaNetX MNXR138656

21. Nitric oxide dioxygenase, EC 1.14.12.17
   NADPH + 2 Nitric oxide + 2 O2 → H+ + NADP+ + 2 Nitrate  (cytosol)
   Genes: k141_63_146
   Rhea 19465, 19466; KEGG R05725; MetaNetX MNXR101997

22. Phenethylamine oxidase, EC 1.4.3.21, 1.4.3.22, 1.4.3.4, 1.4.3.6
   H2O + O2 + Phenethylamine → Hydrogen peroxide + Ammonium + Phenylacetaldehyde  (periplasm)
   Genes: k141_110_211
   Rhea 25265, 25266; KEGG R02613; MetaNetX MNXR102461

23. Tyramine:oxygen oxidoreductase(deaminating)(flavin-containing) (periplasm), EC 1.4.3.21, 1.4.3.22, 1.4.3.4, 1.4.9.2, 1.4.99.4
   H2O + O2 + Tyramine → 4-Hydroxyphenylacetaldehyde + Hydrogen peroxide + Ammonium  (periplasm)
   Genes: k141_110_211
   Rhea 30591, 30592; KEGG R02382; MetaNetX MNXR104996

24. Urea carboxylase, EC 6.3.4.6
   ATP + Bicarbonate + Urea ⇌ ADP + Allophanate + H+ + Phosphate  (cytosol)
   Genes: k141_33_32
   Rhea 20896, 20897; KEGG R00774; MetaNetX MNXR105149

25. Allophanate hydrolase, EC 3.5.1.54
   Allophanate + H2O + 3 H+ → 2 CO2 + 2 Ammonium  (cytosol)
   Genes: k141_33_32 or k141_33_33 or (k141_33_32 and k141_33_33)
   Rhea 19029, 19030; KEGG R00005; MetaNetX MNXR95786

26. Glutamate dehydrogenase (NAD), EC 1.4.1.2, 1.4.1.3, 1.4.1.4
   L-Glutamate + H2O + NAD+ ⇌ 2-Oxoglutarate + 2 H+ + NADH + Ammonia  (cytosol)
   Genes: k141_59_27
   Rhea 15133, 15134; KEGG R00243; MetaNetX MNXR100085

27. L-glutamate ferredoxin oxidoreductase, EC 1.4.7.1
   2-Oxoglutarate + 2 Reduced ferredoxin + L-Glutamine + 2 H+ → 2 Oxidized ferredoxin + 2 L-Glutamate  (cytosol)
   Genes: k141_115_127
   KEGG R00021; MetaNetX MNXR100245

Subsystem: Nitrogen metabolism